One subsystem of AGORA2 Streptococcus agalactiae STIR CD 28, a genome-scale metabolic model of Streptococcus agalactiae STIR CD 28, version 2.01: 12 reactions and 6 genes.

1. acetolactate synthase, EC 2.2.1.6
   H+ + 2 Pyruvate -> (S)-2-Acetolactate + CO2  (cytosol)
   Genes: alsS

2. pyruvatethiamin diphosphate acetaldehydetransferase, EC 2.2.1.6
   H+ + Pyruvate + Thiamine diphosphate -> CO2 + Hydroxy ethyl Thiamin diphosphate  (cytosol)
   Genes: SAG0132_RS114290 or alsS

3. 3 hydroxyisobutyrate dehydrogenase, EC 1.1.1.31
   3-hydroxy-2-methylpropanoate + NAD+ -> 2-methyl-3-oxopropanoate + H+ + NADH  (cytosol)
   Genes: SAG0132_RS116815

4. Isoleucine Transaminase, EC 2.6.1.42
   2-Oxoglutarate + L-isoleucine <-> 3-methyl-2-oxopentanoate + L-glutamate  (cytosol)
   Genes: 1154856.3.396_18.peg

5. 2-oxoisovalerate dehydrogenase (acylating; 3-methyl-2-oxopentanoate), EC 1.2.1.25
   3-methyl-2-oxopentanoate + CoA + NAD+ -> 2-methylbutanoyl-CoA(4-) + CO2 + NADH  (cytosol)

6. Leucine Transaminase, EC 2.6.1.42, 2.6.1.6, 2.6.1.67
   2-Oxoglutarate + L-leucine <-> 4-methyl-2-oxopentanoate + L-glutamate  (cytosol)
   Genes: 1154856.3.396_18.peg

7. 2-oxoisovalerate dehydrogenase (acylating; 4-methyl-2-oxopentaoate), EC 1.2.1.25
   4-methyl-2-oxopentanoate + CoA + NAD+ <-> CO2 + Isovaleryl-CoA + NADH  (cytosol)

8. Valine Transaminase, EC 2.6.1.42, 2.6.1.6
   2-Oxoglutarate + L-valine <-> 3-methyl-2-oxobutanoate + L-glutamate  (cytosol)
   Genes: 1154856.3.396_18.peg

9. ketol-acid reductoisomerase (2-Acetolactate), EC 1.1.1.86
   (S)-2-Aceto-2-hydroxybutanoate + H+ + NADPH <-> (R)-2,3-Dihydroxy-3-methylpentanoate + NADP+  (cytosol)

10. Dihydroxy-acid dehydratase (2,3-dihydroxy-3-methylpentanoate), EC 4.2.1.9
   (R)-2,3-Dihydroxy-3-methylpentanoate -> 3-methyl-2-oxopentanoate + H2O  (cytosol)

11. 2-Methylacetyl-CoA thiolase, EC 2.3.1.16
   2-methylacetoacetyl-CoA(4-) + CoA -> Acetyl-CoA + Propanoyl-CoA  (cytosol)
   Genes: SAG0132_RS116330

12. (2R,3S)-2-methylmalyl-CoA hydro-lyase (2-methylfumaryl-CoA-forming)
   L-erythro-3-Methylmalyl-CoA <-> H2O + H+ + Mesaconyl-CoA  (cytosol)
   Genes: WP_000667368.1

Subsystem: Valine, leucine, and isoleucine metabolism